One subsystem of GCA_001729785.1 (dienerlab/2026_strain_course), a genome-scale metabolic model of an organism or community that the file does not name: 44 reactions and 11 genes.

- ATP + CoA + Succinate <-> Phosphate + ADP + Succinyl-CoA in the cytosol. Succinate:CoA ligase (ADP-forming) (EC 6.2.1.5), encoded by CP017183_1_1240 and CP017183_1_1241. KEGG R00405; MetaNetX MNXR104635.
- CoA + 3-Oxoadipyl-CoA -> Acetyl-CoA + Succinyl-CoA in the cytosol. Succinyl-CoA:acetyl-CoA C-acyltransferase (EC 2.3.1.16, 2.3.1.9), encoded by CP017183_1_2038 or CP017183_1_3019 or CP017183_1_3497 or CP017183_1_4116. KEGG R00829; MetaNetX MNXR94967.
- NAD + (S)-3-Hydroxybutyryl-CoA <-> H+ + NADH + Acetoacetyl-CoA in the cytosol. (S)-3-Hydroxybutanoyl-CoA:NAD+ oxidoreductase (EC 1.1.1.35), encoded by CP017183_1_2036 or CP017183_1_3018 or CP017183_1_4115. KEGG R01975; MetaNetX MNXR100541.
- H+ + ATP + CoA + Itaconate <-> Phosphate + ADP + Itaconyl-CoA in the cytosol. Itaconate:CoA ligase (ADP-forming) (EC 6.2.1.5), encoded by CP017183_1_1240 and CP017183_1_1241. KEGG R02404; MetaNetX MNXR100884.
- 3-Hydroxypropanoyl-CoA <-> H2O + Acrylyl-CoA in the cytosol. 3-Hydroxypropionyl-CoA hydro-lyase (EC 4.2.1.17), encoded by CP017183_1_2034 or CP017183_1_2035 or CP017183_1_3018 or CP017183_1_4115. KEGG R03045; MetaNetX MNXR100691.
- 3-Hydroxyisovaleryl-CoA <-> H2O + H+ + Dimethylacryloyl-CoA in the cytosol. 3-Hydroxyisopentyl-CoA hydro-lyase (EC 4.2.1.17), encoded by CP017183_1_2034 or CP017183_1_2035 or CP017183_1_3018 or CP017183_1_4115. KEGG R04137; MetaNetX MNXR97882.
- (S)-3-Hydroxydodecanoyl-CoA <-> H2O + (2E)-Dodecenoyl-CoA in the cytosol. (S)-3-Hydroxydodecanoyl-CoA hydro-lyase (EC 4.2.1.17), encoded by CP017183_1_2034 or CP017183_1_2035 or CP017183_1_3018 or CP017183_1_4115. KEGG R04170; MetaNetX MNXR97890.
- 2-methyl-3-hydroxy-butyryl-CoA <-> H2O + Tiglyl-CoA in the cytosol. (2S,3S)-3-Hydroxy-2-methylbutanoyl-CoA hydro-liase (EC 4.2.1.17), encoded by CP017183_1_2034 or CP017183_1_2035 or CP017183_1_3018 or CP017183_1_4115. KEGG R04204; MetaNetX MNXR97894.
- H2O + H+ + Tiglyl-CoA <-> 3-Hydroxy-2-methyl-butyryl-CoA in the cytosol. Enoyl-CoA-hydratase-1 (EC 4.2.1.17), encoded by CP017183_1_2034 or CP017183_1_2035 or CP017183_1_3018 or CP017183_1_4115.
- H2O + Methacrylyl-CoA <-> (S)-3-Hydroxyisobutyryl-CoA in the cytosol. (S)-3-Hydroxyisobutyryl-CoA hydro-lyase (EC 4.2.1.17), encoded by CP017183_1_2034 or CP017183_1_2035 or CP017183_1_3018 or CP017183_1_4115. MetaNetX MNXR97885.
- NAD + (S)-3-Hydroxyhexadecanoyl-CoA <-> H+ + NADH + 3-Oxopalmitoyl-CoA in the cytosol. (S)-3-Hydroxyhexadecanoyl-CoA:NAD+ oxidoreductase (EC 1.1.1.35), encoded by CP017183_1_2036 or CP017183_1_3018 or CP017183_1_4115. KEGG R04737; MetaNetX MNXR100548.
- (S)-3-Hydroxyhexadecanoyl-CoA <-> H2O + (2E)-Hexadecenoyl-CoA in the cytosol. (S)-3-Hydroxyhexadecanoyl-CoA hydro-lyase (EC 4.2.1.17), encoded by CP017183_1_2034 or CP017183_1_2035 or CP017183_1_3018 or CP017183_1_4115. KEGG R04738; MetaNetX MNXR97892.
- NAD + (S)-3-Hydroxydodecanoyl-CoA <-> H+ + NADH + 3-Oxododecanoyl-CoA in the cytosol. (S)-3-Hydroxydodecanoyl-CoA:NAD+ oxidoreductase (EC 1.1.1.35), encoded by CP017183_1_2036 or CP017183_1_3018 or CP017183_1_4115. KEGG R04741; MetaNetX MNXR100546.
- NAD + (S)-Hydroxydecanoyl-CoA <-> H+ + NADH + 3-Oxodecanoyl-CoA in the cytosol. (S)-Hydroxydecanoyl-CoA:NAD+ oxidoreductase (EC 1.1.1.35), encoded by CP017183_1_2036 or CP017183_1_3018 or CP017183_1_4115. KEGG R04743; MetaNetX MNXR100545.
- (S)-Hydroxydecanoyl-CoA <-> H2O + (2E)-Decenoyl-CoA in the cytosol. (S)-Hydroxydecanoyl-CoA hydro-lyase (EC 4.2.1.17), encoded by CP017183_1_2034 or CP017183_1_2035 or CP017183_1_3018 or CP017183_1_4115. KEGG R04744; MetaNetX MNXR97889.
- NAD + (S)-Hydroxyoctanoyl-CoA <-> H+ + NADH + 3-Oxooctanoyl-CoA in the cytosol. (S)-Hydroxyoctanoyl-CoA:NAD+ oxidoreductase (EC 1.1.1.35), encoded by CP017183_1_2036 or CP017183_1_3018 or CP017183_1_4115. KEGG R04745; MetaNetX MNXR100544.
- (S)-Hydroxyoctanoyl-CoA <-> H2O + (2E)-Octenoyl-CoA in the cytosol. (S)-Hydroxyoctanoyl-CoA hydro-lyase (EC 4.2.1.17), encoded by CP017183_1_2034 or CP017183_1_2035 or CP017183_1_3018 or CP017183_1_4115. KEGG R04746; MetaNetX MNXR97888.
- NAD + (S)-Hydroxyhexanoyl-CoA <-> H+ + NADH + 3-Oxohexanoyl-CoA in the cytosol. (S)-Hydroxyhexanoyl-CoA:NAD+ oxidoreductase (EC 1.1.1.35), encoded by CP017183_1_2036 or CP017183_1_3018 or CP017183_1_4115. KEGG R04748; MetaNetX MNXR100543.
- (S)-Hydroxyhexanoyl-CoA <-> H2O + (2E)-Hexenoyl-CoA in the cytosol. (S)-Hydroxyhexanoyl-CoA hydro-lyase (EC 4.2.1.17), encoded by CP017183_1_2034 or CP017183_1_2035 or CP017183_1_3018 or CP017183_1_4115. KEGG R04749; MetaNetX MNXR97886.
- NAD + 3alpha,7alpha,24-Trihydroxy-5beta-cholestanoyl-CoA <-> H+ + NADH + 3alpha,7alpha-Dihydroxy-5beta-24-oxocholestanoyl-CoA in the cytosol. 3alpha,7alpha,24-trihydroxy-5beta-cholestanoyl-CoA:NAD+ oxidoreductase (EC 1.1.1.35), encoded by CP017183_1_2036 or CP017183_1_3018 or CP017183_1_4115. KEGG R04810; MetaNetX MNXR109134.
- NAD + 3alpha,7alpha,12alpha,24-Tetrahydroxy-5beta-cholestanoyl-CoA <-> H+ + NADH + 3alpha,7alpha,12alpha-Trihydroxy-5beta-24-oxocholestanoyl-CoA in the cytosol. 3alpha,7alpha,12alpha,24-tetrahydroxy-5beta-cholestanoyl-CoA:NAD+ oxidoreductase (EC 1.1.1.35), encoded by CP017183_1_2036 or CP017183_1_3018 or CP017183_1_4115. KEGG R04812; MetaNetX MNXR109136.
- NAD + (24R,25R)-3alpha,7alpha,12alpha,24-Tetrahydroxy-5beta-cholestan-26- oyl-CoA <-> H+ + NADH + 3alpha,7alpha,12alpha-Trihydroxy-5beta-24-oxocholestanoyl-CoA in the cytosol. 3alpha,7alpha,12alpha,24-tetrahydroxy-5beta-cholestanoyl-CoA:NAD+ oxidoreductase (EC 1.1.1.35), encoded by CP017183_1_2036 or CP017183_1_3018 or CP017183_1_4115.
- NAD + (Hydroxymethylphenyl)succinyl-CoA <-> H+ + NADH + Benzoylsuccinyl-CoA in the cytosol. (3S)-3-Hydroxyacyl-CoA:NAD+ oxidoreductase (EC 1.1.1.35), encoded by CP017183_1_2036 or CP017183_1_3018 or CP017183_1_4115. KEGG R05575; MetaNetX MNXR109693.
- H2O + cis-2-Methyl-5-isopropylhexa-2,5-dienoyl-CoA <-> 3-Hydroxy-2,6-dimethyl-5-methylene-heptanoyl-CoA in the cytosol. cis-2-Methyl-5-isopropylhexa-2,5-dienoyl-CoA hydro-lyase (EC 4.2.1.17), encoded by CP017183_1_2034 or CP017183_1_2035 or CP017183_1_3018 or CP017183_1_4115. KEGG R06411; MetaNetX MNXR110228.
- H2O + trans-2-Methyl-5-isopropylhexa-2,5-dienoyl-CoA <-> 3-Hydroxy-2,6-dimethyl-5-methylene-heptanoyl-CoA in the cytosol. trans-2-Methyl-5-isopropylhexa-2,5-dienoyl-CoA hydro-lyase (EC 4.2.1.17), encoded by CP017183_1_2034 or CP017183_1_2035 or CP017183_1_3018 or CP017183_1_4115. KEGG R06412; MetaNetX MNXR110229.
- H+ + NADH + 3-Oxoadipyl-CoA -> NAD + (3S)-3-Hydroxyadipyl-CoA in the cytosol. (S)-3-hydroxyacyl-CoA:NAD+ oxidoreductase (EC 1.1.1.35), encoded by CP017183_1_2036 or CP017183_1_3018 or CP017183_1_4115. KEGG R06941; MetaNetX MNXR100555.
- H2O + 5-Carboxy-2-pentenoyl-CoA <-> H+ + (3S)-3-Hydroxyadipyl-CoA in the cytosol. (3S)-3-hydroxyacyl-CoA hydro-lyase (EC 4.2.1.17), encoded by CP017183_1_2034 or CP017183_1_2035 or CP017183_1_3018 or CP017183_1_4115. MetaNetX MNXR110666.
- NAD + (S)-3-Hydroxyacyl-CoA <-> H+ + NADH + 3-Oxoacyl-CoA in the cytosol. (3S)-3-Hydroxyacyl-CoA:NAD+ oxidoreductase (EC 1.1.1.35), encoded by CP017183_1_2036 or CP017183_1_3018 or CP017183_1_4115. KEGG R01778; MetaNetX MNXR100551.
- (S)-3-Hydroxyacyl-CoA <-> H2O + trans-2-Enoyl-CoA in the cytosol. (3S)-3-Hydroxyacyl-CoA hydro-lyase (EC 4.2.1.17), encoded by CP017183_1_2034 or CP017183_1_2035 or CP017183_1_3018 or CP017183_1_4115. KEGG R02685; MetaNetX MNXR107667.
- (R)-3-Hydroxyacyl-CoA <-> H2O + cis-2,3-Dehydroacyl-CoA in the cytosol. (3R)-3-Hydroxyacyl-CoA hydro-lyase (EC 4.2.1.17), encoded by CP017183_1_2034 or CP017183_1_2035 or CP017183_1_3018 or CP017183_1_4115. KEGG R03224; MetaNetX MNXR108030.
- H+ + NADH + 3-Oxotetradecanoyl-CoA -> NAD + (S)-3-Hydroxytetradecanoyl-CoA in the cytosol. (S)-3-Hydroxytetradecanoyl-CoA:NAD+ oxidoreductase (EC 1.1.1.35), encoded by CP017183_1_2036 or CP017183_1_3018 or CP017183_1_4115. KEGG R04739; MetaNetX MNXR100547.
- (S)-3-Hydroxytetradecanoyl-CoA <-> H2O + (2E)-Tetradecenoyl-CoA in the cytosol. (S)-3-Hydroxytetradecanoyl-CoA hydro-lyase (EC 4.2.1.17), encoded by CP017183_1_2034 or CP017183_1_2035 or CP017183_1_3018 or CP017183_1_4115. KEGG R04740; MetaNetX MNXR97891.
- 3-Hydroxy-OPC8-CoA <-> H2O + trans-2-Enoyl-OPC8-CoA in the cytosol. rxn07679 (EC 4.2.1.17), encoded by CP017183_1_2034 or CP017183_1_2035 or CP017183_1_3018 or CP017183_1_4115. KEGG R07889; MetaNetX MNXR111472.
- NAD + 3-Hydroxy-OPC8-CoA <-> H+ + NADH + 3-Oxo-OPC8-CoA in the cytosol. rxn07680 (EC 1.1.1.35), encoded by CP017183_1_2036 or CP017183_1_3018 or CP017183_1_4115. KEGG R07890; MetaNetX MNXR111473.
- 3-Hydroxy-OPC6-CoA <-> H2O + trans-2-Enoyl-OPC6-CoA in the cytosol. rxn07683 (EC 4.2.1.17), encoded by CP017183_1_2034 or CP017183_1_2035 or CP017183_1_3018 or CP017183_1_4115. KEGG R07893; MetaNetX MNXR111476.
- NAD + 3-Hydroxy-OPC6-CoA <-> H+ + NADH + 3-Oxo-OPC6-CoA in the cytosol. rxn07684 (EC 1.1.1.35), encoded by CP017183_1_2036 or CP017183_1_3018 or CP017183_1_4115. KEGG R07894; MetaNetX MNXR111477.
- 3-Hydroxy-OPC4-CoA <-> H2O + trans-2-Enoyl-OPC4-CoA in the cytosol. rxn07687 (EC 4.2.1.17), encoded by CP017183_1_2034 or CP017183_1_2035 or CP017183_1_3018 or CP017183_1_4115. KEGG R07897; MetaNetX MNXR111480.
- NAD + 3-Hydroxy-OPC4-CoA <-> H+ + NADH + 3-Oxo-OPC4-CoA in the cytosol. rxn07688 (EC 1.1.1.35), encoded by CP017183_1_2036 or CP017183_1_3018 or CP017183_1_4115. KEGG R07898; MetaNetX MNXR111481.
- H2O + (2E)-5-Methylhexa-2,4-dienoyl-CoA <-> 3-Hydroxy-5-methylhex-4-enoyl-CoA in the cytosol. 3-hydroxy-5-methylhex-4-enoyl-CoA hydro-lyase (EC 4.2.1.17), encoded by CP017183_1_2034 or CP017183_1_2035 or CP017183_1_3018 or CP017183_1_4115. KEGG R08093; MetaNetX MNXR111672.
- NAD + 3-Hydroxy-5-methylhex-4-enoyl-CoA <-> H+ + NADH + 5-Methyl-3-oxo-4-hexenoyl-CoA in the cytosol. 3-hydroxy-5-methylhex-4-enoyl-CoA:NAD+ oxidoreductase (EC 1.1.1.35), encoded by CP017183_1_2036 or CP017183_1_3018 or CP017183_1_4115. KEGG R08094; MetaNetX MNXR111673.
- (S)-3-Hydroxyoctadecanoyl-CoA <-> H2O + (2E)-Octadecenoyl-CoA in the cytosol. 3-hydroxyacyl-CoA dehydratase (3-hydroxyoctadecanoyl-CoA) (EC 4.2.1.17), encoded by CP017183_1_2034 or CP017183_1_2035 or CP017183_1_3018 or CP017183_1_4115.
- NAD + (S)-3-Hydroxyoctadecanoyl-CoA -> H+ + NADH + 3-Oxostearoyl-CoA in the cytosol. 3-hydroxyacyl-CoA dehydrogenase (3-oxooctadecanoyl-CoA) (EC 1.1.1.35), encoded by CP017183_1_2036 or CP017183_1_3018 or CP017183_1_4115.
- H2O + H+ + Methacrylyl-CoA <-> 3-Hydroxyisobutyryl-CoA in the cytosol. Enoyl-CoA hydratase (EC 4.2.1.17), encoded by CP017183_1_2034 or CP017183_1_2035 or CP017183_1_3018 or CP017183_1_4115.
- NAD + (2R)-3-hydroxy-2-methylpropanoate <-> H+ + NADH + (2S)-2-methyl-3-oxopropanoate in the cytosol. 3-Hydroxy-2-methylpropanoate:NAD+ oxidoreductase (EC 1.1.1.35), encoded by CP017183_1_2036 or CP017183_1_3018 or CP017183_1_4115.

Subsystem: adipate biosynthesis